# Cardiolipin Biosynthesis CL(a-13:0/a-21:0/i-18:0/i-18:0)[rac] (SMP0423567)

Organism: Mus musculus
Category: Metabolite Pathway / Metabolic

## Description
Cardiolipin (CL) is an important component of the inner mitochondrial membrane where it constitutes about 20% of the total lipid composition. It is essential for the optimal function of numerous enzymes that are involved in mitochondrial energy metabolism (Wikipedia). Cardiolipin biosynthesis occurs mainly in the mitochondria, but there also exists an alternative synthesis route for CDP-diacylglycerol that takes place in the endoplasmic reticulum. This second route may supplement this pathway. All membrane-localized enzymes are coloured dark green in the image. First, dihydroxyacetone phosphate (or glycerone phosphate) from glycolysis is used by the cytosolic enzyme glycerol-3-phosphate dehydrogenase [NAD(+)] to synthesize sn-glycerol 3-phosphate. Second, the mitochondrial outer membrane enzyme glycerol-3-phosphate acyltransferase esterifies an acyl-group to the sn-1 position of sn-glycerol 3-phosphate to form 1-acyl-sn-glycerol 3-phosphate (lysophosphatidic acid or LPA). Third, the enzyme 1-acyl-sn-glycerol-3-phosphate acyltransferase converts LPA into phosphatidic acid (PA or 1,2-diacyl-sn-glycerol 3-phosphate) by esterifying an acyl-group to the sn-2 position of the glycerol backbone. PA is then transferred to the inner mitochondrial membrane to continue cardiolipin synthesis. Fourth, magnesium-dependent phosphatidate cytidylyltransferase catalyzes the conversion of PA into CDP-diacylglycerol. Fifth, CDP-diacylglycerol--glycerol-3-phosphate 3-phosphatidyltransferase synthesizes phosphatidylglycerophosphate (PGP). Sixth, phosphatidylglycerophosphatase and protein-tyrosine phosphatase dephosphorylates PGP to form phosphatidylglycerol (PG). Last, cardiolipin synthase catalyzes the synthesis of cardiolipin by transferring a phosphatidyl group from a second CDP-diacylglycerol to PG. It requires a divalent metal cation cofactor.

## References
PMID 3027100, PMID 3755721, PMID 3015943, PMID 1721057, PMID 16682971, PMID 16141072